One subsystem of Microcystis_aeruginosa_PCC_9432_net_KBase_model (jackmeersman/ComputationalBiologyResearch), a genome-scale metabolic model of Microcystis aeruginosa PCC 9432: 3 reactions and 4 genes.
The model file names no subsystems; reactions are grouped by the subsystem or pathway that their identifiers have in BiGG, VMH, KEGG or MetaCyc, so a group may be only a fragment of its pathway.

1. glycerol NAD 2 oxidoreductase, EC 1.1.1.6
   NAD + Glycerol <=> NADH + H+ + Glycerone  (cytosol_0)
   Genes: ((kb|g.24951.CDS.4079)) or ((kb|g.24951.CDS.4079))

2. Glycerol:NAD+ oxidoreductase, EC 1.1.1.-, 1.1.1.1, 1.1.1.21
   NAD + Glycerol <=> NADH + H+ + D-Glyceraldehyde  (cytosol_0)
   Genes: kb|g.24951.CDS.3416 or kb|g.24951.CDS.2083

3. D-Glyceraldehyde:NAD+ oxidoreductase, EC 1.2.1.3
   H2O + NAD + D-Glyceraldehyde => NADH + 2 H+ + Glycerate  (cytosol_0)
   Genes: kb|g.24951.CDS.4976

Genes: kb|g.24951.CDS.4079, kb|g.24951.CDS.3416, kb|g.24951.CDS.2083, kb|g.24951.CDS.4976

Subsystem: Glycerolipid metabolism